Metabolic pathways - Klebsiella pneumoniae subsp. pneumoniae 1084 (serotype K1) (part 8 of 11)
KEGG pathway kpp01100
Organism: Klebsiella pneumoniae subsp. pneumoniae 1084 (serotype K1) (Prokaryotes > Bacteria > Enterobacteria > Klebsiella)
Projected from a reference pathway through KEGG orthologs, so not all of it need apply to this organism.

## Further reactions
Taurine <=> Sulfoacetaldehyde. Taurine + 2-Oxoglutarate <=> Sulfoacetaldehyde + L-Glutamate (R01684, EC 2.6.1.55). Catalysed by taurine---2-oxoglutarate transaminase: A79E_3667.
Sulfoacetaldehyde <=> 2-Hydroxyethanesulfonate. Sulfoacetaldehyde + NADPH + H+ <=> 2-Hydroxyethanesulfonate + NADP+ (R02600, EC 1.1.1.313). Catalysed by sulfoacetaldehyde reductase: A79E_3668.
Mercaptopyruvate <=> L-Cysteine. L-Cysteine + 2-Oxoglutarate <=> Mercaptopyruvate + Glutamate (R00896, EC 2.6.1.1). Catalysed by aspartate aminotransferase: A79E_3282.
Methylglyoxal <=> Hydroxyacetone. Methylglyoxal + NADPH + H+ <=> Hydroxyacetone + NADP+ (R02528, EC 1.1.1.-). Catalysed by NADP-dependent alcohol dehydrogenase: A79E_0691.
Phosphoenolpyruvate <=> Pyruvate. Nucleoside triphosphate + Pyruvate <=> NDP + Phosphoenolpyruvate (R02320, EC 2.7.1.40). Catalysed by pyruvate kinase: A79E_1863, A79E_2110.
Oxaloacetate <=> L-Aspartate. L-Aspartate + H2O + Oxygen <=> Oxaloacetate + Ammonia + Hydrogen peroxide (R00357, EC 1.4.3.16). Catalysed by L-aspartate oxidase: A79E_1203.
Oxaloacetate <=> Pyruvate. Oxaloacetate + 2 Sodium cation <=> Pyruvate + CO2 + 2 Sodium cation (R12212, EC 7.2.4.2). Catalysed by oxaloacetate decarboxylase (Na+ extruding) subunit alpha: A79E_0476; oxaloacetate decarboxylase (Na+ extruding) subunit gamma: A79E_0475; carboxybiotin decarboxylase: A79E_0477.
L-Threonine <=> L-Threonine O-3-phosphate. L-Threonine + ATP <=> L-Threonine O-3-phosphate + ADP (R06531, EC 2.7.1.177). Catalysed by L-threonine kinase: A79E_0887.
L-Threonine O-3-phosphate <=> D-1-Aminopropan-2-ol O-phosphate. L-Threonine O-3-phosphate <=> D-1-Aminopropan-2-ol O-phosphate + CO2 (R06530, EC 4.1.1.81). Catalysed by threonine-phosphate decarboxylase: A79E_0886.
2-Oxoglutarate <=> Succinyl-CoA. 2-Oxoglutarate + CoA + NAD+ <=> Succinyl-CoA + CO2 + NADH + H+ (R08549, EC 1.2.1.105). Catalysed by 2-oxoglutarate dehydrogenase E1 component: A79E_3503; dihydrolipoyl dehydrogenase: A79E_4021, A79E_4178; 2-oxoglutarate dehydrogenase E2 component (dihydrolipoamide succinyltransferase): A79E_3502.
D-Glutamate <=> D-Glutamine. D-Glutamine + H2O <=> D-Glutamate + Ammonia (R01579, EC 3.5.1.2). Catalysed by glutaminase: A79E_2592.
L-Glutamine <=> D-Glutamine (R00579, EC 5.1.1.10). Catalysed by amino-acid racemase: A79E_0853.
Succinate semialdehyde <=> 2,4-Dihydroxyhept-2-enedioate. Succinate semialdehyde + Pyruvate <=> 2,4-Dihydroxyhept-2-enedioate (R01647, EC 4.1.2.52). Catalysed by 4-hydroxy-2-oxoheptanedioate aldolase: A79E_4369.
2-Hydroxy-2,4-pentadienoate <=> 2-Hydroxy-6-oxonona-2,4-diene-1,9-dioate. 2-Hydroxy-2,4-pentadienoate + Succinate <=> 2-Hydroxy-6-oxonona-2,4-diene-1,9-dioate + H2O (R02603, EC 3.7.1.14). Catalysed by 2-hydroxy-6-oxonona-2,4-dienedioate hydrolase: A79E_2124.
2-Methylprop-2-enoyl-CoA <=> (S)-3-Hydroxyisobutyryl-CoA. 2-Methylprop-2-enoyl-CoA + H2O <=> (S)-3-Hydroxyisobutyryl-CoA (R04224, EC 4.2.1.17). Catalysed by enoyl-CoA hydratase: A79E_2765; 3-hydroxyacyl-CoA dehydrogenase / enoyl-CoA hydratase / 3-hydroxybutyryl-CoA epimerase: A79E_1378; 3-hydroxyacyl-CoA dehydrogenase / enoyl-CoA hydratase / 3-hydroxybutyryl-CoA epimerase / enoyl-CoA isomerase: A79E_4847.
(S)-3-Hydroxyisobutyrate <=> (S)-Methylmalonate semialdehyde. (S)-3-Hydroxyisobutyrate + NAD+ <=> (S)-Methylmalonate semialdehyde + NADH + H+ (R05066, EC 1.1.1.31). Catalysed by 3-hydroxyisobutyrate dehydrogenase: A79E_2535.
(S)-Methylmalonate semialdehyde <=> Propanoyl-CoA. (S)-Methylmalonate semialdehyde + CoA + NAD+ <=> Propanoyl-CoA + CO2 + NADH + H+ (R00935, EC 1.2.1.27). Catalysed by malonate-semialdehyde dehydrogenase (acetylating) / methylmalonate-semialdehyde dehydrogenase: A79E_4527.
(S)-Methylmalonate semialdehyde <=> L-3-Aminoisobutanoate. L-3-Aminoisobutanoate + 2-Oxoglutarate <=> (S)-Methylmalonate semialdehyde + L-Glutamate (R04188, EC 2.6.1.22). Catalysed by 4-aminobutyrate aminotransferase / (S)-3-amino-2-methylpropionate transaminase / 5-aminovalerate transaminase: A79E_4035.
(9Z,12Z,15Z)-Octadecatrienoic acid <=> Phosphatidylcholine. Phosphatidylcholine + H2O <=> 1-Acyl-sn-glycero-3-phosphocholine + (9Z,12Z,15Z)-Octadecatrienoic acid (R07859, EC 3.1.1.4). Catalysed by phospholipase A1/A2: A79E_4871.
(9Z,12Z,15Z)-Octadecatrienoic acid <=> Phosphatidylcholine. Phosphatidylcholine + H2O <=> 2-Acyl-sn-glycero-3-phosphocholine + (9Z,12Z,15Z)-Octadecatrienoic acid (R07860, EC 3.1.1.32). Catalysed by phospholipase A1/A2: A79E_4871.
D-Phenylalanine <=> Phenylpyruvate. D-Phenylalanine + H2O + Quinone <=> Phenylpyruvate + Ammonia + Hydroquinone (R01374, EC 1.4.5.1). Catalysed by D-amino-acid dehydrogenase: A79E_1926, A79E_2067.
Phenylacetic acid <=> Phenylacetaldehyde. Phenylacetaldehyde + NAD+ + H2O <=> Phenylacetic acid + NADH + H+ (R02536, EC 1.2.1.39). Catalysed by phenylacetaldehyde dehydrogenase: A79E_2776, A79E_3714.
L-Phenylalanine <=> N-Acetyl-L-phenylalanine. Acetyl-CoA + L-Phenylalanine <=> CoA + N-Acetyl-L-phenylalanine (R00693, EC 2.3.1.53). Catalysed by L-phenylalanine/L-methionine N-acetyltransferase: A79E_0307.
L-Phenylalanine <=> 2-Phenylacetamide. L-Phenylalanine + Oxygen <=> 2-Phenylacetamide + CO2 (R00698, EC 1.11.1.21). Catalysed by catalase-peroxidase: A79E_2417.
4-Hydroxyphenylacetaldehyde <=> 4-Hydroxyphenylacetate. 4-Hydroxyphenylacetaldehyde + NAD+ + H2O <=> 4-Hydroxyphenylacetate + NADH + H+ (R02695, EC 1.2.1.39). Catalysed by phenylacetaldehyde dehydrogenase: A79E_2776, A79E_3714.
4-Hydroxyphenylacetate <=> 3,4-Dihydroxyphenylacetate. 4-Hydroxyphenylacetate + Oxygen + NADH + H+ <=> 3,4-Dihydroxyphenylacetate + NAD+ + H2O (R02698, EC 1.14.14.9). Catalysed by 4-hydroxyphenylacetate 3-monooxygenase: A79E_4372; flavin reductase (NADH): A79E_4373.
Mandelonitrile <=> Prunasin. Prunasin + H2O <=> Mandelonitrile + D-Glucose (R02558, EC 3.2.1.21). Catalysed by beta-glucosidase: A79E_1142, A79E_1534.
Prunasin <=> Amygdalin. Prunasin + D-Glucose <=> Amygdalin + H2O (R02985, EC 3.2.1.21). Catalysed by beta-glucosidase: A79E_1142, A79E_1534.
Isoquercitrin <=> Rutin. Rutin + H2O <=> Isoquercitrin + beta-L-Rhamnose (R13063, EC 3.2.1.40). Catalysed by alpha-L-rhamnosidase: A79E_2408.
Quercetin <=> Isoquercitrin. Isoquercitrin + H2O <=> Quercetin + beta-D-Glucose (R13065, EC 3.2.1.21). Catalysed by beta-glucosidase: A79E_1142, A79E_1534.
4-Coumaryl alcohol <=> p-Hydroxyphenyl lignin (R04007, EC 1.11.1.21). Catalysed by catalase-peroxidase: A79E_2417.
Coniferyl alcohol <=> Guaiacyl lignin (R02596, EC 1.11.1.21). Catalysed by catalase-peroxidase: A79E_2417.
Sinapyl alcohol <=> Syringyl lignin (R03919, EC 1.11.1.21). Catalysed by catalase-peroxidase: A79E_2417.
Itaconate <=> Itaconyl-CoA. ATP + Itaconate + CoA <=> ADP + Orthophosphate + Itaconyl-CoA (R02404, EC 6.2.1.5). Catalysed by succinyl-CoA synthetase alpha subunit: A79E_3500; succinyl-CoA synthetase beta subunit: A79E_3501.
Glycerone phosphate <=> Methylglyoxal. Glycerone phosphate <=> Methylglyoxal + Orthophosphate (R01016, EC 4.2.3.3). Catalysed by methylglyoxal synthase: A79E_3249.
2-Deoxy-5-keto-D-gluconic acid 6-phosphate <=> 2-Deoxy-5-keto-D-gluconic acid. 2-Deoxy-5-keto-D-gluconic acid + ATP <=> 2-Deoxy-5-keto-D-gluconic acid 6-phosphate + ADP (R05661, EC 2.7.1.92). Catalysed by 5-dehydro-2-deoxygluconokinase: A79E_4524.
D-Ribulose 5-phosphate <=> D-Ribulose. ATP + D-Ribulose <=> ADP + D-Ribulose 5-phosphate (R01526, EC 2.7.1.16, 2.7.1.47). Catalysed by L-ribulokinase: A79E_4239; D-ribulokinase: A79E_1560.
D-Ribulose <=> Ribitol. Ribitol + NAD+ <=> D-Ribulose + NADH + H+ (R01895, EC 1.1.1.56). Catalysed by ribitol 2-dehydrogenase: A79E_1561.
GTP <=> GMP. GTP + H2O <=> GMP + Diphosphate (R00426, EC 3.6.1.9). Catalysed by nucleoside triphosphate diphosphatase: A79E_0972.
GTP <=> Guanosine 3'-diphosphate 5'-triphosphate. ATP + GTP <=> AMP + Guanosine 3'-diphosphate 5'-triphosphate (R00429, EC 2.7.6.5). Catalysed by GTP pyrophosphokinase: A79E_0971; GTP diphosphokinase / guanosine-3',5'-bis(diphosphate) 3'-diphosphatase: A79E_0115.
Guanosine 3'-diphosphate 5'-triphosphate <=> Guanosine 3',5'-bis(diphosphate). Guanosine 3'-diphosphate 5'-triphosphate + H2O <=> Guanosine 3',5'-bis(diphosphate) + Orthophosphate (R03409, EC 3.6.1.11, 3.6.1.40). Catalysed by exopolyphosphatase / guanosine-5'-triphosphate,3'-diphosphate pyrophosphatase: A79E_1272, A79E_4908.
Guanosine 3',5'-bis(diphosphate) <=> GDP. Guanosine 3',5'-bis(diphosphate) + H2O <=> GDP + Diphosphate (R00336, EC 3.1.7.2). Catalysed by GTP diphosphokinase / guanosine-3',5'-bis(diphosphate) 3'-diphosphatase: A79E_0115.
GDP <=> GTP. GTP + Pyruvate <=> GDP + Phosphoenolpyruvate (R00430, EC 2.7.1.40). Catalysed by pyruvate kinase: A79E_1863, A79E_2110.
GTP <=> 3',5'-Cyclic GMP. GTP <=> 3',5'-Cyclic GMP + Diphosphate (R00434, EC 4.6.1.1). Catalysed by adenylate cyclase, class 1: A79E_4882.
GMP <=> Guanosine. ATP + Guanosine <=> ADP + GMP (R01228, EC 2.7.1.73). Catalysed by inosine kinase: A79E_3823.
Guanine <=> GMP. GMP + Diphosphate <=> Guanine + 5-Phospho-alpha-D-ribose 1-diphosphate (R01229, EC 2.4.2.22, 2.4.2.8). Catalysed by hypoxanthine phosphoribosyltransferase: A79E_4163; xanthine phosphoribosyltransferase: A79E_4040.
Xanthine <=> Xanthosine 5'-phosphate. Xanthosine 5'-phosphate + Diphosphate <=> Xanthine + 5-Phospho-alpha-D-ribose 1-diphosphate (R02142, EC 2.4.2.22, 2.4.2.8). Catalysed by hypoxanthine phosphoribosyltransferase: A79E_4163; xanthine phosphoribosyltransferase: A79E_4040.
Xanthosine 5'-phosphate <=> Xanthosine. Xanthosine 5'-phosphate + H2O <=> Xanthosine + Orthophosphate (R02719, EC 3.1.3.5). Catalysed by 5'-nucleotidase: A79E_3542; 5'/3'-nucleotidase: A79E_0992; 5'-nucleotidase / UDP-sugar diphosphatase: A79E_3819.
Xanthosine <=> Xanthine. Xanthosine + Orthophosphate <=> Xanthine + alpha-D-Ribose 1-phosphate (R02297, EC 2.4.2.1). Catalysed by purine-nucleoside phosphorylase: A79E_4307; purine/pyrimidine-nucleoside phosphorylase: A79E_3950.
dGTP <=> dGMP. dGTP + H2O <=> dGMP + Diphosphate (R01855, EC 3.6.1.-). Catalysed by XTP/dITP diphosphohydrolase: A79E_0730.
dGTP <=> Deoxyguanosine. dGTP + H2O <=> Deoxyguanosine + Triphosphate (R01856, EC 3.1.5.1). Catalysed by dGTPase: A79E_4115.
Deoxyguanosine <=> dGMP. dGMP + H2O <=> Deoxyguanosine + Orthophosphate (R01968, EC 3.1.3.5, 3.1.3.89). Catalysed by 5'-nucleotidase: A79E_3542; 5'/3'-nucleotidase: A79E_0992; 5'-deoxynucleotidase: A79E_1420; 5'-nucleotidase / UDP-sugar diphosphatase: A79E_3819.
Deoxyguanosine <=> Guanine. Deoxyguanosine + Orthophosphate <=> Guanine + 2-Deoxy-D-ribose 1-phosphate (R01969, EC 2.4.2.1). Catalysed by purine-nucleoside phosphorylase: A79E_4307.
GTP <=> dGTP. GTP + Formate <=> dGTP + CO2 + H2O (R11633, EC 1.1.98.6). Catalysed by ribonucleoside-triphosphate reductase (formate): A79E_4551.
Dihydrofolate <=> Folate. Dihydrofolate + NAD+ <=> Folate + NADH + H+ (R02235, EC 1.5.1.3). Catalysed by dihydrofolate reductase: A79E_4256.
Folate <=> Tetrahydrofolate. Tetrahydrofolate + 2 NAD+ <=> Folate + 2 NADH + 2 H+ (R00937, EC 1.5.1.3). Catalysed by dihydrofolate reductase: A79E_4256.
Tetrahydrofolate <=> 10-Formyltetrahydrofolate. 10-Formyltetrahydrofolate + H2O <=> Formate + Tetrahydrofolate (R00944, EC 3.5.1.10). Catalysed by formyltetrahydrofolate deformylase: A79E_2031.
Folinic acid <=> 5,10-Methenyltetrahydrofolate. ATP + Folinic acid + H+ <=> ADP + Orthophosphate + 5,10-Methenyltetrahydrofolate (R02301, EC 6.3.3.2). Catalysed by 5-formyltetrahydrofolate cyclo-ligase: A79E_0760.
Tetrahydrofolate <=> 10-Formyltetrahydrofolate. L-Methionyl-tRNA + 10-Formyltetrahydrofolate <=> Tetrahydrofolate + N-Formylmethionyl-tRNA (R03940, EC 2.1.2.9). Catalysed by methionyl-tRNA formyltransferase: A79E_0423.
Tetrahydrofolate <=> 5,10-Methenyltetrahydrofolate. 5'-Phosphoribosylglycinamide + 5,10-Methenyltetrahydrofolate + H2O <=> 5'-Phosphoribosyl-N-formylglycinamide + Tetrahydrofolate (R04326, EC 2.1.2.2). Catalysed by phosphoribosylglycinamide formyltransferase 1: A79E_1274.
Folate <=> Tetrahydrofolate. Tetrahydrofolate + 2 NADP+ <=> Folate + 2 NADPH + 2 H+ (R00940, EC 1.5.1.3). Catalysed by dihydrofolate reductase: A79E_4256.
Dihydrofolate <=> Folate. Dihydrofolate + NADP+ <=> Folate + NADPH + H+ (R02236, EC 1.5.1.3). Catalysed by dihydrofolate reductase: A79E_4256.
Thiosulfate <=> Sulfite. Thiosulfate + Cyanide ion <=> Sulfite + Thiocyanate (R01931, EC 2.8.1.1). Catalysed by thiosulfate/3-mercaptopyruvate sulfurtransferase: A79E_1250; thiosulfate sulfurtransferase: A79E_0322.
P1,P4-Bis(5'-adenosyl)tetraphosphate <=> ADP. P1,P4-Bis(5'-adenosyl)tetraphosphate + H2O <=> 2 ADP (R00125, EC 3.6.1.41). Catalysed by bis(5'-nucleosyl)-tetraphosphatase (symmetrical): A79E_4255.
AMP <=> Adenine. AMP + H2O <=> Adenine + D-Ribose 5-phosphate (R00182, EC 3.2.2.4). Catalysed by AMP nucleosidase: A79E_1760; pyrimidine/purine-5'-nucleotide nucleosidase: A79E_0959.
Adenosine <=> Adenine. Adenosine + Orthophosphate <=> Adenine + alpha-D-Ribose 1-phosphate (R01561, EC 2.4.2.1). Catalysed by purine-nucleoside phosphorylase: A79E_4307; purine-nucleoside/S-methyl-5'-thioadenosine phosphorylase / adenosine deaminase: A79E_1185, A79E_2129; purine/pyrimidine-nucleoside phosphorylase: A79E_3950.
AMP <=> Adenine. AMP + Diphosphate <=> Adenine + 5-Phospho-alpha-D-ribose 1-diphosphate (R00190, EC 2.4.2.7). Catalysed by adenine phosphoribosyltransferase: A79E_3829.
ATP <=> AMP. ATP + H2O <=> AMP + Diphosphate (R00087, EC 3.6.1.9). Catalysed by nucleoside triphosphate diphosphatase: A79E_0972.
ATP <=> 3',5'-Cyclic AMP. ATP <=> 3',5'-Cyclic AMP + Diphosphate (R00089, EC 4.6.1.1). Catalysed by adenylate cyclase, class 1: A79E_4882.
3',5'-Cyclic AMP <=> AMP. 3',5'-Cyclic AMP + H2O <=> AMP (R00191, EC 3.1.4.53). Catalysed by 3',5'-cyclic-AMP phosphodiesterase: A79E_0676, A79E_4516.
dATP <=> dADP. dATP + Pyruvate <=> dADP + Phosphoenolpyruvate (R01138, EC 2.7.1.40). Catalysed by pyruvate kinase: A79E_1863, A79E_2110.
dADP <=> dAMP. ATP + dAMP <=> ADP + dADP (R01547, EC 2.7.4.3). Catalysed by adenylate kinase: A79E_3825.
dAMP <=> Deoxyadenosine. dAMP + H2O <=> Deoxyadenosine + Orthophosphate (R02088, EC 3.1.3.5, 3.1.3.89). Catalysed by 5'-nucleotidase: A79E_3542; 5'/3'-nucleotidase: A79E_0992; 5'-deoxynucleotidase: A79E_1420; 5'-nucleotidase / UDP-sugar diphosphatase: A79E_3819.
Deoxyadenosine <=> Adenine. Deoxyadenosine + Orthophosphate <=> Adenine + 2-Deoxy-D-ribose 1-phosphate (R02557, EC 2.4.2.1). Catalysed by purine-nucleoside phosphorylase: A79E_4307.
ATP <=> dATP. ATP + Formate <=> dATP + CO2 + H2O (R11634, EC 1.1.98.6). Catalysed by ribonucleoside-triphosphate reductase (formate): A79E_4551.
Methanesulfonic acid <=> Sulfite. Methanesulfonic acid + Reduced FMN + Oxygen <=> FMN + Sulfite + H2O + Formaldehyde (R10206, EC 1.14.14.34, 1.14.14.5). Catalysed by FMN reductase: A79E_1143, A79E_3268; alkanesulfonate monooxygenase: A79E_0948, A79E_2133, A79E_3270.
Dimethyl sulfide <=> Dimethyl sulfoxide. Dimethyl sulfide + Menaquinone + H2O <=> Dimethyl sulfoxide + Menaquinol (R09501, EC 1.8.5.3). Catalysed by anaerobic dimethyl sulfoxide reductase subunit A: A79E_3313; anaerobic dimethyl sulfoxide reductase subunit C: A79E_3311.
L-Methionine <=> L-Methionine S-oxide. L-Methionine + Thioredoxin disulfide + H2O <=> L-Methionine S-oxide + Thioredoxin (R02025, EC 1.8.4.14). Catalysed by L-methionine (R)-S-oxide reductase: A79E_1885.
Cob(I)yrinate a,c diamide <=> Adenosyl cobyrinate a,c diamide. Cob(I)yrinate a,c diamide + ATP <=> Adenosyl cobyrinate a,c diamide + Triphosphate (R05220, EC 2.5.1.17). Catalysed by cob(I)alamin adenosyltransferase: A79E_0625; cob(I)alamin adenosyltransferase: A79E_2917.
1-(5'-Phosphoribosyl)-5-amino-4-imidazolecarboxamide <=> 5-Amino-4-imidazolecarboxyamide. 1-(5'-Phosphoribosyl)-5-amino-4-imidazolecarboxamide + Diphosphate <=> 5-Amino-4-imidazolecarboxyamide + 5-Phospho-alpha-D-ribose 1-diphosphate (R04378, EC 2.4.2.7). Catalysed by adenine phosphoribosyltransferase: A79E_3829.
IMP <=> Inosine. ATP + Inosine <=> ADP + IMP (R01131, EC 2.7.1.73). Catalysed by inosine kinase: A79E_3823.
Hypoxanthine <=> Adenine. Adenine + H2O <=> Hypoxanthine + Ammonia (R01244, EC 3.5.4.2). Catalysed by adenine deaminase: A79E_1550.
Hypoxanthine <=> Deoxyinosine. Deoxyinosine + Orthophosphate <=> Hypoxanthine + 2-Deoxy-D-ribose 1-phosphate (R02748, EC 2.4.2.1). Catalysed by purine-nucleoside phosphorylase: A79E_4307.
IMP <=> Hypoxanthine. IMP + Diphosphate <=> Hypoxanthine + 5-Phospho-alpha-D-ribose 1-diphosphate (R01132, EC 2.4.2.8). Catalysed by hypoxanthine phosphoribosyltransferase: A79E_4163.
IMP <=> GMP. IMP + Ammonia + NADP+ <=> GMP + NADPH + H+ (R01134, EC 1.7.1.7). Catalysed by GMP reductase: A79E_4192.
Dimethylallyl diphosphate <=> tRNA containing 6-isopentenyladenosine. Dimethylallyl diphosphate + tRNA adenine <=> Diphosphate + tRNA containing 6-isopentenyladenosine (R01122, EC 2.5.1.75). Catalysed by tRNA dimethylallyltransferase: A79E_4623.
3-Methyl-2-oxobutanoic acid <=> L-Valine. L-Valine + Pyruvate <=> 3-Methyl-2-oxobutanoic acid + L-Alanine (R01215, EC 2.6.1.66). Catalysed by valine--pyruvate aminotransferase: A79E_0178; alanine-synthesizing transaminase: A79E_1421.
2-Oxobutanoate <=> Propanoyl-CoA. 2-Oxobutanoate + CoA <=> Propanoyl-CoA + Formate (R06987, EC 2.3.1.54). Catalysed by formate C-acetyltransferase: A79E_1946, A79E_3307.
alpha-D-Glucose <=> D-Fructose (R00878, EC 5.3.1.5). Catalysed by xylose isomerase: A79E_0186, A79E_4434.
D-Fructose <=> D-Fructose 6-phosphate. ATP + D-Fructose <=> ADP + D-Fructose 6-phosphate (R00760, EC 2.7.1.4). Catalysed by fructokinase: A79E_1020, A79E_3741, A79E_3948.
D-Fructose 1-phosphate <=> Glycerone phosphate. D-Fructose 1-phosphate <=> Glycerone phosphate + D-Glyceraldehyde (R02568, EC 4.1.2.13). Catalysed by fructose-bisphosphate aldolase, class II: A79E_0752, A79E_3936, A79E_4992; fructose-bisphosphate aldolase, class I: A79E_1558.
D-Fructose 1-phosphate <=> D-Fructose 1,6-bisphosphate. ATP + D-Fructose 1-phosphate <=> ADP + D-Fructose 1,6-bisphosphate (R13203, EC 2.7.1.56). Catalysed by 1-phosphofructokinase: A79E_1504.
D-Mannose <=> D-Mannose 6-phosphate. Protein N(pi)-phospho-L-histidine + D-Mannose <=> Protein histidine + D-Mannose 6-phosphate (R02630, EC 2.7.1.191). Catalysed by mannose PTS system EIIA component: A79E_3694; mannose PTS system EIIAB component: A79E_1900; mannose PTS system EIIC component: A79E_1899.
D-Fructose <=> D-Fructose 1-phosphate. Protein N(pi)-phospho-L-histidine + D-Fructose <=> Protein histidine + D-Fructose 1-phosphate (R03232, EC 2.7.1.202). Catalysed by fructose PTS system EIIA component: A79E_2490; fructose PTS system EIIB component: A79E_2491; fructose PTS system EIIBC or EIIC component: A79E_0568, A79E_1505, A79E_2492.
alpha-D-Glucose <=> beta-D-Glucose (R01602, EC 5.1.3.3). Catalysed by aldose 1-epimerase: A79E_3476.
beta-D-Glucose <=> beta-D-Glucose 6-phosphate. ATP + beta-D-Glucose <=> ADP + beta-D-Glucose 6-phosphate (R01600, EC 2.7.1.2). Catalysed by glucokinase: A79E_1363.
alpha-D-Glucose 6-phosphate <=> alpha-D-Glucose. Protein N(pi)-phospho-L-histidine + D-Glucose <=> Protein histidine + alpha-D-Glucose 6-phosphate (R02738, EC 2.7.1.199). Catalysed by sugar PTS system EIIA component: A79E_1336; glucose PTS system EIICB or EIICBA component: A79E_3131; maltose/glucose PTS system EIICB component: A79E_2725.
CTP <=> CMP. CTP + H2O <=> CMP + Diphosphate (R00515, EC 3.6.1.65, 3.6.1.9, 3.6.1.-). Catalysed by nucleoside triphosphate diphosphatase: A79E_0972; nucleoside triphosphate pyrophosphatase: A79E_0457; (d)CTP diphosphatase: A79E_2975.
CMP <=> Cytosine. CMP + H2O <=> Cytosine + D-Ribose 5-phosphate (R00510, EC 3.2.2.10). Catalysed by pyrimidine/purine-5'-nucleotide nucleosidase: A79E_0959.
CMP <=> Cytidine. CMP + H2O <=> Cytidine + Orthophosphate (R00511, EC 3.1.3.5, 3.1.3.-). Catalysed by 5'-nucleotidase: A79E_3542; 5'/3'-nucleotidase: A79E_0992; pyrimidine 5'-nucleotidase: A79E_4317; 5'-nucleotidase / UDP-sugar diphosphatase: A79E_3819.
Cytidine <=> Uridine. Cytidine + H2O <=> Uridine + Ammonia (R01878, EC 3.5.4.5). Catalysed by cytidine deaminase: A79E_1520.
Uridine <=> Uracil. Uridine + H2O <=> Uracil + D-Ribose (R01080, EC 3.2.2.3, 3.2.2.8). Catalysed by pyrimidine-specific ribonucleoside hydrolase: A79E_2337; non-specific riboncleoside hydrolase: A79E_4266.
Uracil <=> Cytosine. Cytosine + H2O <=> Uracil + Ammonia (R00974, EC 3.5.4.1). Catalysed by cytosine/creatinine deaminase: A79E_0360, A79E_2213, A79E_3608.
Cytidine <=> Cytosine. Cytidine + H2O <=> Cytosine + D-Ribose (R02137, EC 3.2.2.8). Catalysed by pyrimidine-specific ribonucleoside hydrolase: A79E_2337; non-specific riboncleoside hydrolase: A79E_4266.
Cytidine <=> Cytosine. Cytidine + Orthophosphate <=> Cytosine + alpha-D-Ribose 1-phosphate (R02296, EC 2.4.2.2). Catalysed by purine/pyrimidine-nucleoside phosphorylase: A79E_3950.
CMP <=> Cytidine. ATP + Cytidine <=> ADP + CMP (R00513, EC 2.7.1.48). Catalysed by uridine kinase: A79E_1589.
CMP <=> Cytidine. UTP + Cytidine <=> UDP + CMP (R00516). Catalysed by uridine kinase: A79E_1589.
CMP <=> Cytidine. GTP + Cytidine <=> GDP + CMP (R00517, EC 2.7.1.48). Catalysed by uridine kinase: A79E_1589.
CMP <=> Cytidine. dATP + Cytidine <=> dADP + CMP (R01548). Catalysed by uridine kinase: A79E_1589.
CMP <=> Cytidine. dGTP + Cytidine <=> dGDP + CMP (R02091). Catalysed by uridine kinase: A79E_1589.
CMP <=> Cytidine. dCTP + Cytidine <=> dCDP + CMP (R02371). Catalysed by uridine kinase: A79E_1589.
CMP <=> Cytidine. dUTP + Cytidine <=> dUDP + CMP (R02372). Catalysed by uridine kinase: A79E_1589.
CDP <=> CMP. ATP + CMP <=> ADP + CDP (R00512, EC 2.7.4.25). Catalysed by CMP/dCMP kinase: A79E_3301.
dCTP <=> dCMP. dCTP + H2O <=> dCMP + Diphosphate (R01668, EC 3.6.1.65). Catalysed by (d)CTP diphosphatase: A79E_2975.
dCTP <=> dUTP. dCTP + H2O <=> dUTP + Ammonia (R02325, EC 3.5.4.13). Catalysed by dCTP deaminase: A79E_1590.
dUDP <=> dUMP. ATP + dUMP <=> ADP + dUDP (R02098, EC 2.7.4.9). Catalysed by dTMP kinase: A79E_3134.
dUTP <=> UTP. UTP + Formate <=> dUTP + CO2 + H2O (R11635, EC 1.1.98.6). Catalysed by ribonucleoside-triphosphate reductase (formate): A79E_4551.
CTP <=> dCTP. CTP + Formate <=> dCTP + CO2 + H2O (R11636, EC 1.1.98.6). Catalysed by ribonucleoside-triphosphate reductase (formate): A79E_4551.
Glutaconyl-1-CoA <=> Crotonoyl-CoA. Glutaconyl-1-CoA <=> Crotonoyl-CoA + CO2 (R03028, EC 1.3.8.6, 7.2.4.5). Catalysed by carboxybiotin decarboxylase: A79E_0477.
Cadaverine <=> 5-Aminopentanal. Cadaverine + H2O + Oxygen <=> 5-Aminopentanal + Ammonia + Hydrogen peroxide (R06740, EC 1.4.3.21). Catalysed by primary-amine oxidase: A79E_2773.
L-Serine <=> D-Serine (R00589, EC 5.1.1.10). Catalysed by amino-acid racemase: A79E_0853.
D-Serine <=> Pyruvate. D-Serine <=> Pyruvate + Ammonia (R00221, EC 4.3.1.18). Catalysed by D-serine dehydratase: A79E_0025, A79E_4357.
L-Serine <=> Dehydroalanine. L-Serine <=> Dehydroalanine + H2O (R00590, EC 4.3.1.17). Catalysed by L-serine dehydratase: A79E_0957, A79E_1903.
L-Serine <=> L-Cysteine. L-Serine + Hydrogen sulfide <=> L-Cysteine + H2O (R00891, EC 4.2.1.22). Catalysed by cystathionine beta-synthase: A79E_0713.
L-Serine <=> 5,10-Methylenetetrahydromethanopterin. L-Serine + 5,6,7,8-Tetrahydromethanopterin <=> 5,10-Methylenetetrahydromethanopterin + Glycine + H2O (R09099, EC 2.1.2.1). Catalysed by glycine hydroxymethyltransferase: A79E_1226.
D-Glycerate <=> 2-Hydroxy-3-oxopropanoate. D-Glycerate + NAD+ <=> 2-Hydroxy-3-oxopropanoate + NADH + H+ (R01745, EC 1.1.1.60). Catalysed by 2-hydroxy-3-oxopropionate reductase: A79E_0578, A79E_3799.
D-Glycerate <=> 2-Hydroxy-3-oxopropanoate. D-Glycerate + NADP+ <=> 2-Hydroxy-3-oxopropanoate + NADPH + H+ (R01747, EC 1.1.1.60). Catalysed by 2-hydroxy-3-oxopropionate reductase: A79E_0578, A79E_3799.
Chitin <=> N-Acetyl-D-glucosamine. Chitin + H2O <=> N-Acetyl-D-glucosamine + Chitin (R01206, EC 3.2.1.14). Catalysed by chitinase: A79E_2986.
Chitin <=> Chitobiose. Chitin + H2O <=> Chitobiose + Chitin (R02334, EC 3.2.1.14). Catalysed by chitinase: A79E_2986.
Chitobiose <=> N-Acetyl-D-glucosamine. Chitobiose + H2O <=> 2 N-Acetyl-D-glucosamine (R00022, EC 3.2.1.52). Catalysed by beta-N-acetylhexosaminidase: A79E_3126.
Uroporphyrinogen I <=> Coproporphyrinogen I. Uroporphyrinogen I <=> Coproporphyrinogen I + 4 CO2 (R04972, EC 4.1.1.37). Catalysed by uroporphyrinogen decarboxylase: A79E_4808.
Heme <=> Heme O. Heme + H2O + trans,trans-Farnesyl diphosphate <=> Heme O + Diphosphate (R07411, EC 2.5.1.141). Catalysed by heme o synthase: A79E_3895.
Hydroxyproline <=> L-1-Pyrroline-3-hydroxy-5-carboxylate. Hydroxyproline + NAD+ <=> L-1-Pyrroline-3-hydroxy-5-carboxylate + NADH + H+ (R03291, EC 1.5.1.2). Catalysed by pyrroline-5-carboxylate reductase: A79E_3956.
Hydroxyproline <=> L-1-Pyrroline-3-hydroxy-5-carboxylate. Hydroxyproline + NADP+ <=> L-1-Pyrroline-3-hydroxy-5-carboxylate + NADPH + H+ (R03293, EC 1.5.1.2). Catalysed by pyrroline-5-carboxylate reductase: A79E_3956.
alpha-D-Ribose 1-phosphate <=> D-Ribose 5-phosphate (R01057, EC 5.4.2.2, 5.4.2.7). Catalysed by phosphoglucomutase: A79E_3527; phosphopentomutase: A79E_4308.
UMP <=> UTP. UTP + H2O <=> UMP + Diphosphate (R00662, EC 3.6.1.9, 3.6.1.-). Catalysed by nucleoside triphosphate diphosphatase: A79E_0972; nucleoside triphosphate pyrophosphatase: A79E_0457; UTP pyrophosphatase: A79E_0603.
UMP <=> Uridine. UMP + H2O <=> Uridine + Orthophosphate (R00963, EC 3.1.3.5, 3.1.3.-). Catalysed by 5'-nucleotidase: A79E_3542; 5'/3'-nucleotidase: A79E_0992; pyrimidine 5'-nucleotidase: A79E_4317; 5'-nucleotidase / UDP-sugar diphosphatase: A79E_3819.
UMP <=> Uracil. UMP + Diphosphate <=> Uracil + 5-Phospho-alpha-D-ribose 1-diphosphate (R00966, EC 2.4.2.9). Catalysed by uracil phosphoribosyltransferase: A79E_1278.
UMP <=> Uridine. UTP + Uridine <=> UDP + UMP (R00967). Catalysed by uridine kinase: A79E_1589.
UMP <=> Uridine. GTP + Uridine <=> GDP + UMP (R00968, EC 2.7.1.48). Catalysed by uridine kinase: A79E_1589.
UMP <=> Uridine. ITP + Uridine <=> IDP + UMP (R00970). Catalysed by uridine kinase: A79E_1589.
UMP <=> Uridine. dGTP + Uridine <=> dGDP + UMP (R01880). Catalysed by uridine kinase: A79E_1589.
UMP <=> Uridine. dTTP + Uridine <=> dTDP + UMP (R02097). Catalysed by uridine kinase: A79E_1589.
UMP <=> Uridine. dCTP + Uridine <=> dCDP + UMP (R02327). Catalysed by uridine kinase: A79E_1589.
UMP <=> Uridine. dUTP + Uridine <=> dUDP + UMP (R02332). Catalysed by uridine kinase: A79E_1589.
UMP <=> Uracil. UMP + H2O <=> Uracil + D-Ribose 5-phosphate (R12955, EC 3.2.2.10). Catalysed by pyrimidine/purine-5'-nucleotide nucleosidase: A79E_0959.
Riboflavin <=> FMN. FMN + H2O <=> Riboflavin + Orthophosphate (R00548, EC 3.1.3.102, 3.1.3.2). Catalysed by 4-phytase / acid phosphatase: A79E_3612; acid phosphatase (class B): A79E_4748; acid phosphatase (class A): A79E_2981; FMN hydrolase / 5-amino-6-(5-phospho-D-ribitylamino)uracil phosphatase: A79E_3364; FMN hydrolase / 5-amino-6-(5-phospho-D-ribitylamino)uracil phosphatase: A79E_4876.
Thiamin diphosphate <=> Thiamin monophosphate. Thiamin diphosphate + H2O <=> Thiamin monophosphate + Orthophosphate (R00615, EC 3.6.1.-). Catalysed by ribosome biogenesis GTPase / thiamine phosphate phosphatase: A79E_4634.
Thiamin diphosphate <=> Thiamin triphosphate. Thiamin diphosphate + ADP <=> Thiamin triphosphate + AMP (R11319, EC 2.7.4.3). Catalysed by adenylate kinase: A79E_3825.
Inositol 1-phosphate <=> myo-Inositol. Inositol 1-phosphate + H2O <=> myo-Inositol + Orthophosphate (R01185, EC 3.1.3.25). Catalysed by myo-inositol-1(or 4)-monophosphatase: A79E_1237, A79E_3610, A79E_4734.
